Lactobacillus aviarius strain UMNLAv3 (Tjmoutinho/Lactobacillus), a genome-scale metabolic model of Ligilactobacillus aviarius: subsystems with one or two reactions
The model file names no subsystems; reactions are grouped by the subsystem or pathway that their identifiers have in BiGG, VMH, KEGG or MetaCyc, so a group may be only a fragment of its pathway.

- ATP + D-fructose-6-phosphate ⇌ ADP + H+ + D-fructose-1,6-bisphosphate in the cytosol. ATP:D-fructose-6-phosphate 1-phosphotransferase (EC 2.7.1.11), encoded by 1606__SBML_DOT6SBML_DOT__peg_._680 or (1606__SBML_DOT6SBML_DOT__peg_._543 or 1606__SBML_DOT6SBML_DOT__peg_._832).
- D-fructose-1,6-bisphosphate ⇌ Glycerone-phosphate + Glyceraldehyde3-phosphate in the cytosol. D-fructose-1,6-bisphosphate D-glyceraldehyde-3-phosphate-lyase (glycerone-phosphate-forming) (EC 4.1.2.13), encoded by 1606__SBML_DOT6SBML_DOT__peg_._398.
Subsystem: Methane metabolism

- H2O + PPi → 2 Phosphate + H+ in the cytosol. diphosphate phosphohydrolase (EC 3.6.1.1), encoded by 1606__SBML_DOT6SBML_DOT__peg_._952.
Subsystem: (aminomethyl)phosphonate degradation

- H2O + NAD + D-Erythrose4-phosphate → NADH + 2 H+ + 4-Phosphoerythronate in the cytosol. D-erythrose 4-phosphate:NAD+ oxidoreductase (EC 1.2.1.72), encoded by 1606__SBML_DOT6SBML_DOT__peg_._1038 or 1606__SBML_DOT6SBML_DOT__peg_._1509 or 1606__SBML_DOT6SBML_DOT__peg_._735 or 1606__SBML_DOT6SBML_DOT__peg_._838 or 1606__SBML_DOT6SBML_DOT__peg_._885.
- L-Glutamine + Glyceraldehyde3-phosphate + D-Ribulose5-phosphate → 3 H2O + Phosphate + Pyridoxal phosphate + L-Glutamate + H+ in the cytosol. Pyridoxal 5-phosphate synthase, no gene assigned.
Subsystem: Vitamin B6 metabolism

- H2O + N-Acetyl-beta-alanine ⇌ Acetate + beta-Alanine in the cytosol. N-Acetyl-beta-alanine amidohydrolase (EC 3.5.1.21), encoded by 1606__SBML_DOT6SBML_DOT__peg_._87.
- L-Aspartate + H+ → CO2 + beta-Alanine in the cytosol. L-aspartate 1-carboxy-lyase (beta-alanine-forming) (EC 4.1.1.11, 4.1.1.15), encoded by 1606__SBML_DOT6SBML_DOT__peg_._926.
Subsystem: beta-Alanine metabolism

- CTP + Ciliatine ⇌ PPi + H+ + CMPciliatine in the cytosol. CTP:ethanolamine-phosphate cytidylyltransferase (EC 2.7.7.14), encoded by 1606__SBML_DOT6SBML_DOT__peg_._574.
Subsystem: Phosphonate and phosphinate metabolism

- ATP + Acetate ⇌ ADP + Acetylphosphate in the cytosol. ATP:acetate phosphotransferase (EC 2.7.2.1, 2.7.2.15), encoded by 1606__SBML_DOT6SBML_DOT__peg_._1068 or 1606__SBML_DOT6SBML_DOT__peg_._137 or 1606__SBML_DOT6SBML_DOT__peg_._1413.
- Phosphate + Acetyl-CoA ⇌ CoA + Acetylphosphate in the cytosol. acetyl-CoA:phosphate acetyltransferase (EC 2.3.1.8), encoded by 1606__SBML_DOT6SBML_DOT__peg_._1027.
Subsystem: Taurine and hypotaurine metabolism

- H2O + Inositol 1-phosphate → Phosphate + L-Inositol in the cytosol. 1D-myo-Inositol 1-phosphate phosphohydrolase (EC 3.1.3.25), encoded by 1606__SBML_DOT6SBML_DOT__peg_._1355.
- H2O + Inositol 4-phosphate → Phosphate + L-Inositol in the cytosol. 1D-myo-Inositol 4-phosphate phosphohydrolase (EC 3.1.3.25), encoded by 1606__SBML_DOT6SBML_DOT__peg_._1355.
Subsystem: Inositol phosphate metabolism

- H2O + NAD + beta-Alanopine ⇌ NADH + Pyruvate + H+ + beta-Alanine in the cytosol. N-(D-1-carboxyethyl)-beta-alanine:NAD+ oxidoreductase (beta-alanine-forming) (EC 1.5.1.26), encoded by 1606__SBML_DOT6SBML_DOT__peg_._853.
Subsystem: pyruvate fermentation to opines

- H2O + 2 H+ + Citrulline ⇌ CO2 + NH3 + Ornithine in the cytosol. L-Citrulline N5-carbamoyldihydrolase (EC 3.5.1.20), encoded by 1606__SBML_DOT6SBML_DOT__peg_._1153.
Subsystem: L-proline biosynthesis II (from arginine)

- UDP-N-acetyl-D-mannosamine + Undecaprenyl diphospho N-acetyl-glucosamine ⇌ UDP + N-Acetyl-beta-D-mannosaminyl-1,4-N-acetyl-D- glucosaminyldiphosphoundecaprenol in the cytosol. UDP-N-acetyl-D-mannosamine:N-acetyl-beta-D-glucosaminyldiphosphoundecaprenol beta-1,4-N-acetylmannosaminyltransferase (EC 2.4.1.187), encoded by 1606__SBML_DOT6SBML_DOT__peg_._368.
Subsystem: poly(ribitol phosphate) wall teichoic acid biosynthesis I (B. subtilis)

- H2O + Sphingomyelin ⇌ H+ + Ceramide + Phosphocholine in the cytosol. Sphingomyelin cholinephosphohydrolase (EC 3.1.4.12), encoded by 1606__SBML_DOT6SBML_DOT__peg_._47.
Subsystem: Sphingolipid metabolism

- 2 Sucrose ⇌ D-Glucose + 1F-beta-D-Fructosylsucrose in the cytosol. sucrose:sucrose 1'-beta-D-fructosyltransferase (EC 2.4.1.99), encoded by 1606__SBML_DOT6SBML_DOT__peg_._369.
Subsystem: fructan biosynthesis

- Glycerol [cytosol] ⇌ Glycerol [extracellular]. glycerol transport in/out via diffusion reversible, encoded by 1606__SBML_DOT6SBML_DOT__peg_._325.
Subsystem: glycerol degradation I

- ATP + Dephospho-CoA ⇌ Adenine + 2'-(5''-triphosphoribosyl)-3'-dephospho-CoA in the cytosol. ATP:3'-dephospho-CoA 5-triphosphoribosyltransferase (EC 2.4.2.52, 2.7.8.25), encoded by 1606__SBML_DOT6SBML_DOT__peg_._1002.
Subsystem: citrate lyase activation

- L-3-Aminobutyryl-CoA ⇌ NH3 + H+ + Crotonyl-CoA in the cytosol. L-3-Aminobutyryl-CoA ammonia-lyase (EC 4.3.1.14), encoded by 1606__SBML_DOT6SBML_DOT__peg_._122.
- 2-Oxo-6-aminocaproate → H2O + H+ + delta1-Piperideine-2-carboxylate in the cytosol. 6-Amino-2-oxohexanoate cyclation, no gene assigned.
Subsystem: Lysine degradation

- L-Arginine + Glyceraldehyde3-phosphate ⇌ Phosphate + H+ + L-N2-(2-Carboxyethyl)arginine in the cytosol. rxn03762 (EC 2.5.1.66), encoded by 1606__SBML_DOT6SBML_DOT__peg_._281 or 1606__SBML_DOT6SBML_DOT__peg_._992.
Subsystem: Clavulanic acid biosynthesis

- ATP + Riboflavin ⇌ ADP + FMN + H+ in the cytosol. ATP:riboflavin 5'-phosphotransferase (EC 2.7.1.26), encoded by 1606__SBML_DOT6SBML_DOT__peg_._669 and 1606__SBML_DOT6SBML_DOT__peg_._669.
- ATP + FMN → PPi + FAD in the cytosol. ATP:FMN adenylyltransferase (EC 2.7.7.2), encoded by 1606__SBML_DOT6SBML_DOT__peg_._669 and 1606__SBML_DOT6SBML_DOT__peg_._669.
Subsystem: Riboflavin metabolism

- Sedoheptulose 1,7-bisphosphate ⇌ Glycerone-phosphate + D-Erythrose4-phosphate in the cytosol. Sedoheptulose 1,7-bisphosphate D-glyceraldehyde-3-phosphate-lyase (EC 4.1.2.-, 4.1.2.13), encoded by 1606__SBML_DOT6SBML_DOT__peg_._398.
- Phosphate + D-fructose-6-phosphate → H2O + Acetylphosphate + D-Erythrose4-phosphate in the cytosol. D-fructose-6-phosphate D-erythrose-4-phosphate-lyase (adding phosphate; acetyl-phosphate-forming) (EC 4.1.2.22), encoded by 1606__SBML_DOT6SBML_DOT__peg_._1402.
Subsystem: Carbon fixation in photosynthetic organisms

- H2O + Acetyl-CoA + Acetoacetyl-CoA → CoA + H+ + HMG-CoA in the cytosol. acetyl-CoA:acetoacetyl-CoA C-acetyltransferase (thioester-hydrolysing, carboxymethyl-forming) (EC 2.3.3.10, 4.1.3.5), encoded by 1606__SBML_DOT6SBML_DOT__peg_._1330.
Subsystem: Synthesis and degradation of ketone bodies

- CMP + 2 H+ + Plasmenylethanolamine ⇌ CDPethanolamine + 1-Alkenyl-2-acylglycerol in the cytosol. rxn07261 (EC 2.7.8.1), encoded by 1606__SBML_DOT6SBML_DOT__peg_._1143.
- CDPethanolamine + 1-Alkyl-2-acylglycerol ⇌ CMP + 2 H+ + 1-Alkyl-2-acylglycerophosphoethanolamine in the cytosol. CDPethanolamine:1-alkyl-2-acylglycerol ethanolaminephosphotransferase (EC 2.7.8.1), encoded by 1606__SBML_DOT6SBML_DOT__peg_._1143.
Subsystem: Ether lipid metabolism

- ATP + Lipoate ⇌ PPi + Lipoyl-AMP in the cytosol. ATP:lipoate adenylyltransferase (EC 2.7.7.63), encoded by 1606__SBML_DOT6SBML_DOT__peg_._642.
Subsystem: Lipoic acid metabolism

- UDP-galactose + Undecaprenylphosphate ⇌ UMP + alpha-D-Galactosyl-diphosphoundecaprenol in the cytosol. UDP galactose:undecaprenyl-phosphate galactose phosphotransferase (EC 2.7.8.6), encoded by 1606__SBML_DOT6SBML_DOT__peg_._15 or 1606__SBML_DOT6SBML_DOT__peg_._34.
Subsystem: succinoglycan biosynthesis

- H2O + GTP → Formate + H+ + 7,8-Dihydroneopterin 3'-triphosphate in the cytosol. GTP 7,8-8,9-dihydrolase (EC 3.5.4.16), encoded by 1606__SBML_DOT6SBML_DOT__peg_._1007.
- 1-4-Dihydroxy-2-naphthoate + Farnesylfarnesylgeraniol → CO2 + PPi + 2-Demethylmenaquinol 8 in the cytosol. 1,4-dihydroxy-2-naphthoate octaprenyltransferase (EC 2.5.1.74), no gene assigned.
Subsystem: superpathway of chorismate metabolism

- S-Adenosyl-L-methionine + Apigenin ⇌ S-Adenosyl-homocysteine + H+ + Acacetin in the cytosol. S-Adenosyl-L-methionine:5,7,4'-trihydroxyflavone 4'-O-methyltransferase (EC 2.1.1.75), encoded by 1606__SBML_DOT6SBML_DOT__peg_._183.
Subsystem: Flavone and flavonol biosynthesis

- ACTN ⇌ (S)-Acetoin in the cytosol. (R)-Acetoin racemase (EC 5.1.2.4), encoded by 1606__SBML_DOT6SBML_DOT__peg_._1401.
Subsystem: Butanoate metabolism

- Isopentenyldiphosphate + Farnesyldiphosphate → PPi + H+ + trans,trans,cis-Geranylgeranyl diphosphate in the cytosol. Farnesyl diphosphate:Isopentenyl diphosphate farnesyl cistransferase (EC 2.5.1.-), encoded by 1606__SBML_DOT6SBML_DOT__peg_._645.
Subsystem: rubber biosynthesis

- H2O + NADP + Nitrite ⇌ NADPH + H+ + Nitrate in the cytosol. nitrite:NADP+ oxidoreductase (EC 1.7.1.2, 1.7.1.3), encoded by 1606__SBML_DOT6SBML_DOT__peg_._1106.
Subsystem: Nitrogen metabolism

- DMAPP + Leachianone G ⇌ PPi + H+ + Sophoraflavanone G in the cytosol. dimethylallyl-diphosphate:leachianone-G 2''-dimethylallyltransferase (EC 2.5.1.71), encoded by 1606__SBML_DOT6SBML_DOT__peg_._608.
Subsystem: sophoraflavanone G biosynthesis

- L-Glutamate + Formamide → H2O + N-Formimino-L-glutamate in the cytosol. N-Formimino-L-glutamate formiminohydrolase (EC 3.5.3.8), encoded by 1606__SBML_DOT6SBML_DOT__peg_._966.
- L-Glutamate + 5-Formiminotetrahydrofolate ⇌ Tetrahydrofolate + N-Formimino-L-glutamate in the cytosol. 5-Formiminotetrahydrofolate:L-glutamate N-formiminotransferase (EC 2.1.2.5), encoded by 1606__SBML_DOT6SBML_DOT__peg_._616.
Subsystem: Histidine metabolism

- NAD + 6-Phospho-D-gluconate ⇌ NADH + CO2 + D-Ribulose5-phosphate in the cytosol. rxn11040 (EC 1.1.1.343, 1.1.1.44), encoded by 1606__SBML_DOT6SBML_DOT__peg_._1335.
Subsystem: heterolactic fermentation

- ADP [cytosol] + Phosphate [cytosol] + 4 H+ [extracellular] ⇌ H2O [cytosol] + ATP [cytosol] + 3 H+ [cytosol]. F(1)-ATPase (EC 3.6.3.14, 7.1.2.2), encoded by 1606__SBML_DOT6SBML_DOT__peg_._994 and 1606__SBML_DOT6SBML_DOT__peg_._995 and 1606__SBML_DOT6SBML_DOT__peg_._996 and 1606__SBML_DOT6SBML_DOT__peg_._997 and 1606__SBML_DOT6SBML_DOT__peg_._998.
Subsystem: ATP biosynthesis

- L-Alanine ⇌ D-Alanine in the cytosol. alanine racemase (EC 5.1.1.1), encoded by 1606__SBML_DOT6SBML_DOT__peg_._1054 or 1606__SBML_DOT6SBML_DOT__peg_._881.
- ATP + 2 D-Alanine → ADP + Phosphate + H+ + Ala-Ala in the cytosol. D-AlanineD-Alanine ligase (ADP-forming) (EC 6.3.2.4), no gene assigned.
Subsystem: D-Alanine metabolism

- L-Malate ⇌ H2O + Fumarate in the cytosol. (S)-malate hydro-lyase (fumarate-forming) (EC 4.2.1.2), encoded by 1606__SBML_DOT6SBML_DOT__peg_._179.
Subsystem: Citrate cycle (TCA cycle)

- CTP + KDO → PPi + H+ + CMP-KDO in the cytosol. CTP:3-deoxy-D-manno-octulosonate cytidylyltransferase (EC 2.7.7.38), encoded by 1606__SBML_DOT6SBML_DOT__peg_._646.
Subsystem: Lipopolysaccharide biosynthesis

- D-Lactate + Ubiquinone-8 → Pyruvate + Ubiquinol-8 in the cytosol. D-lactate dehydrogenase (EC 1.1.-.-, 1.1.2.4, 1.1.5.-), encoded by 1606__SBML_DOT6SBML_DOT__peg_._1085 or 1606__SBML_DOT6SBML_DOT__peg_._1307.
Subsystem: superpathway of methylglyoxal degradation

- Violaxanthin ⇌ Neoxanthin in the cytosol. violaxanthin-neoxanthin isomerase (epoxide-opening) (EC 5.3.99.9), encoded by 1606__SBML_DOT6SBML_DOT__peg_._1113 or 1606__SBML_DOT6SBML_DOT__peg_._377 or 1606__SBML_DOT6SBML_DOT__peg_._409.
- 9'-cis-Neoxanthin ⇌ 9-cis-Violaxanthin in the cytosol. violaxanthin-neoxanthin isomerase (epoxide-opening) (EC 5.3.99.9), encoded by 1606__SBML_DOT6SBML_DOT__peg_._1113 or 1606__SBML_DOT6SBML_DOT__peg_._377 or 1606__SBML_DOT6SBML_DOT__peg_._409.
Subsystem: Carotenoid biosynthesis

- (Z)-Phenylacetaldehyde oxime ⇌ H2O + Benzyl cyanide in the cytosol. (Z)-phenylacetaldehyde-oxime hydro-lyase (EC 4.99.1.7), encoded by 1606__SBML_DOT6SBML_DOT__peg_._1054.
Subsystem: Cyanoamino acid metabolism

- Phosphate + H+ + GDP-L-galactose ⇌ GDP + L-Galactose 1-phosphate in the cytosol. rxn07493 (EC 2.7.7.-, 2.7.7.69), encoded by 1606__SBML_DOT6SBML_DOT__peg_._856.
Subsystem: Ascorbate and aldarate metabolism

- CMP-N-acetylneuraminate + GM3 ⇌ CMP + H+ + GD3 in the cytosol. CMP-N-acetylneuraminate:alpha-N-acetylneuraminyl-2,3-beta-D-galactoside alpha-2,8-N-acetylneuraminyltransferase (EC 2.4.99.8), encoded by 1606__SBML_DOT6SBML_DOT__peg_._1316.
Subsystem: Glycosphingolipid biosynthesis - ganglio series

- H+ + 4-Carboxymuconolactone → CO2 + 3-oxoadipate-enol-lactone in the cytosol. 4-Carboxymuconolactone carboxy-lyase (EC 4.1.1.44), encoded by 1606__SBML_DOT6SBML_DOT__peg_._319.
- H2O + NAD + CO2 + Quinol → NADH + O2 + 2 H+ + 4-Hydroxybenzoate in the cytosol. 4-hydroxybenzoate,NADH:oxygen oxidoreductase (1-hydroxylating, decarboxylating) (EC 1.14.13.64), no gene assigned.
Subsystem: Benzoate degradation

- PRPP + 5-FU ⇌ PPi + 5-Fluorouridine monophosphate in the cytosol. 5-fluorouridine monophosphate:diphosphate phospho-alpha-D-ribosyl-transferase (EC 2.4.2.10), encoded by 1606__SBML_DOT6SBML_DOT__peg_._969.
- H2O + H+ + 5'-Deoxy-5-fluorocytidine ⇌ NH3 + Doxifluridine in the cytosol. 5'-deoxy-5-fluorocytidine aminohydrolase (EC 3.5.4.5), encoded by 1606__SBML_DOT6SBML_DOT__peg_._1319.
Subsystem: Drug metabolism - other enzymes

- ATP + Glycerone ⇌ ADP + H+ + Glycerone-phosphate in the cytosol. ATP:glycerone phosphotransferase (EC 2.7.1.29), encoded by 1606__SBML_DOT6SBML_DOT__peg_._22.
Subsystem: Glycerolipid metabolism

- CO2 + 2-Oxobutyrate ⇌ H+ + Methyloxaloacetate in the cytosol. methyloxaloacetate carboxy-lyase (2-oxobutanoate-forming) (EC 4.1.1.3), encoded by 1606__SBML_DOT6SBML_DOT__peg_._531.
Subsystem: C5-Branched dibasic acid metabolism

- ATP + Sedoheptulose7-phosphate ⇌ ADP + H+ + Sedoheptulose 1,7-bisphosphate in the cytosol. ATP:Sedoheptulose 7-phosphate 1-phosphotransferase (EC 2.7.1.11), encoded by 1606__SBML_DOT6SBML_DOT__peg_._680 or (1606__SBML_DOT6SBML_DOT__peg_._543 or 1606__SBML_DOT6SBML_DOT__peg_._832).
Subsystem: sedoheptulose bisphosphate bypass

- Pyruvate + H+ ⇌ CO2 + Acetaldehyde in the cytosol. pyruvate carboxy-lyase (acetaldehyde-forming) (EC 4.1.1.1), encoded by 1606__SBML_DOT6SBML_DOT__peg_._339 or 1606__SBML_DOT6SBML_DOT__peg_._339.
Subsystem: pyruvate fermentation to ethanol II

- NADP + D-glucose-6-phosphate ⇌ NADPH + H+ + 6-phospho-D-glucono-1-5-lactone in the cytosol. D-glucose-6-phosphate:NADP+ 1-oxidoreductase (EC 1.1.1.363, 1.1.1.49), encoded by 1606__SBML_DOT6SBML_DOT__peg_._425.
Subsystem: pentose phosphate pathway (oxidative branch) I

- Carnitine [extracellular] + gamma-butyrobetaine [cytosol] ⇌ Carnitine [cytosol] + gamma-butyrobetaine [extracellular]. Carnitine/butyrobetaine antiporter, encoded by 1606__SBML_DOT6SBML_DOT__peg_._24.
Subsystem: L-carnitine degradation I

- D-Arabinonate ⇌ H2O + 2-Dehydro-3-deoxy-D-xylonate in the cytosol. D-Arabinonate hydro-lyase (EC 4.2.1.5), encoded by 1606__SBML_DOT6SBML_DOT__peg_._468.
Subsystem: superpathway of pentose and pentitol degradation

- UDP-N-acetylglucosamine + Undecaprenylphosphate → UMP + Undecaprenyl diphospho N-acetyl-glucosamine in the cytosol. UDP-N-acetyl-D-glucosamine:undecaprenyl-phosphate N-acetyl-D-glucosamine phosphotransferase (EC 2.7.8.33), no gene assigned.
Subsystem: enterobacterial common antigen biosynthesis

- 2-Oxoglutarate + L-Isoleucine → L-Glutamate + 3MOP in the cytosol. L-Isoleucine:2-oxoglutarate aminotransferase (EC 2.6.1.42), no gene assigned.
- 2-Oxoglutarate + L-Leucine → L-Glutamate + 4MOP in the cytosol. L-Leucine:2-oxoglutarate aminotransferase (EC 2.6.1.42, 2.6.1.6, 2.6.1.67), no gene assigned.
Subsystem: Valine, leucine and isoleucine degradation

- NAD + CoA + 3MOP → NADH + CO2 + 2-Methylbutyryl-CoA in the cytosol. (S)-3-methyl-2-oxopentanoate:NAD+ 2-oxidoreductase (CoA-methylbutanoylating) (EC 1.2.1.-, 1.2.1.25), no gene assigned.
Subsystem: L-isoleucine degradation I

- NAD + CoA + 4MOP → NADH + CO2 + Isovaleryl-CoA in the cytosol. 4-methyl-2-oxopentanoate:NAD+ oxidoreductase (CoA-mehtylpropanoylating) (EC 1.2.1.25), no gene assigned.
Subsystem: L-leucine degradation I

- 2 Acetyl-CoA → CoA + Acetoacetyl-CoA in the cytosol. Acetyl-CoA:acetyl-CoA C-acetyltransferase (EC 2.3.1.9), no gene assigned.
Subsystem: Fatty Acid Degradation

- NADP + 2 PPi + H+ + Supraene → NADPH + 2 Farnesyldiphosphate in the cytosol. Squalene synthase (EC 2.5.1.21), no gene assigned.
Subsystem: superpathway of ergosterol biosynthesis I